426430.24 (emmamglass/PATHGENN): Reactions with no subsystem
Organism: Staphylococcus aureus subsp. aureus str. Newman
95 reactions and 125 genes.
Gene identifiers with a prefix, such as vei:Veis_0353, appear to be sequence matches in KEGG and can belong to other species.

1. Monocarboxylic acid amide amidohydrolase (rxn06522_c), EC 3.5.1.4
   Monocarboxylic acid amide + H2O <=> Carboxylic acid + NH3  (cytosol)
   Genes: vei:Veis_0353 or lagg:B0E33_10030

2. tRNA-guanine:queuine tRNA-ribosyltransferase (rxn06485_c), EC 2.4.2.29
   Base Q + tRNA guanine <=> tRNA queuine + Guanine  (cytosol)
   Genes: sau:SA1465 or psf:PSE_3210

3. N-Acetylmuramoyl-Ala amidohydrolase (rxn02875_c), EC 3.5.1.28
   N-Acetylmuramoyl-Ala + H2O <=> N-Acetyl-D-muramoate + L-Alanine  (cytosol)
   Genes: thl:TEH_17920 or tpz:Tph_c18470 or seqo:SE1039_10170 or sae:NWMN_1039 or cdj:BFC22_03470 or dpm:FNV33_04275 or sau:SA1458 or bcy:Bcer98_3449 or sxo:SXYL_01066 or lbh:Lbuc_1998 or dfg:B0537_14065 or slg:SLGD_02235 or sagq:EP23_01240 or bcx:BCA_2566

4. Protein biosynthesis (protein_rxn)
   0.5 L-Alanine + 0.25 L-Arginine + 0.5 L-Asparagine + 0.5 L-Aspartate + 0.05 L-Cysteine + 0.25 L-Glutamine + 0.5 L-Glutamate + 0.5 Glycine + 0.05 L-Histidine + 0.5 L-Isoleucine + 0.5 L-Leucine + 0.5 L-Lysine + 0.25 L-Methionine + 0.5 L-Phenylalanine + 0.25 L-Proline + 0.5 L-Serine + 0.5 L-Threonine + 0.05 L-Tryptophan + 0.25 L-Tyrosine + 0.5 L-Valine + H2O + 20 ATP => Protein biosynthesis + 20 ADP + 20 Phosphate  (cytosol)

5. Biomass Reaction (biomass_GmPos)
   0.4 Protein biosynthesis + 0.15 RNA transcription + 0.05 DNA replication + 0.05 Lipid + 0.2 Cell Wall polymer + 0.2 Cofactor Pool + 20 H2O + 20 ATP => Biomass + 20 ADP + 20 Phosphate  (cytosol)

6. N-acyl-L-homoserine-lactone lactonohydrolase (rxn14399_c), EC 3.1.1.81
   N-Acyl-L-homoserine lactone + H2O <=> N-Acyl-L-homoserine + H+  (cytosol)
   Genes: aprs:BI364_15345

7. NADH:(quinone-acceptor) oxidoreductase (rxn06429_c), EC 1.6.5.2
   Vitamin K + NADH + H+ <=> Reduced Vitamin K + NAD  (cytosol)
   Genes: pdh:B9T62_06150 or bmyo:BG05_2706 or swa:A284_10550 or mii:BTJ40_11310

8. Acylphosphatase (rxn34191_c), EC 3.6.1.7
   1,3-Bisphospho-D-glycerate + H2O => 3-Phosphoglycerate + Phosphate + H+  (cytosol)
   Genes: sau:SA1236

9. Protein N6 Octanoyl Lysine Sulfur Sulfurtransferase (rxn31528_c)
   S-Adenosyl-L-methionine + 2 S + Protein N6-(octanoyl)lysine <=> L-Methionine + 5'-Deoxyadenosine + Protein N6-(lipoyl)lysine + H+  (cytosol)
   Genes: sau:SA0785

10. (S)-2-Acetolactate pyruvate-lyase (carboxylating) (rxn34626_c), EC 2.2.1.6
   2-Hydroxyethyl-ThPP + Pyruvate <=> (2S)-2-hydroxy-2-methyl-3-oxobutanoate + TPP  (cytosol)
   Genes: sau:SA1860 or sac:SACOL2043 or sau:SA2008

11. (S)-2-Aceto-2-hydroxybutanoate pyruvate-lyase (carboxylating) (rxn31792_c), EC 2.2.1.6
   2-Oxobutyrate + 2-Hydroxyethyl-ThPP <=> 2-Aceto-2-hydroxybutanoate + TPP  (cytosol)
   Genes: sau:SA1860 or sac:SACOL2043 or sau:SA2008

12. 2-Acetolactate pyruvate-lyase (carboxylating) (rxn33391_c), EC 2.2.1.6
   Pyruvate + 2-Hydroxyethyl-ThPP <=> TPP + ALCTT  (cytosol)
   Genes: sau:SA1860 or sac:SACOL2043 or sau:SA2008

13. Fructokinase (rxn33497_c), EC 2.7.1.1, 2.7.1.4
   ATP + D-Fructose <=> ADP + H+ + D-fructose-6-phosphate  (cytosol)
   Genes: sau:SA1845

14. Malate Oxidase (rxn20161_c), EC 1.1.3.3
   O2 + L-Malate => H2O2 + Oxaloacetate  (cytosol)
   Genes: sac:SACOL2362 or sau:SA2400

15. [enzyme]-S-sulfanylcysteine:tRNA-uridine sulfurtransferase(ATP-hydrolysing) (rxn14132_c), EC 2.8.1.4
   tRNA uridine + C15812 + ATP <=> tRNA containing s2U + C15811 + PPi + AMP  (cytosol)
   Genes: fph:Fphi_1863 or sau:SA1449

16. (5-L-Glutamyl)-Peptide:Se-Methylselenocysteine 5-Glutamyltransferase (rxn06817_c), EC 2.3.2.2
   Se-Methylselenocysteine + (5-L-Glutamyl)-peptide <=> 5-L-Glutamyl-Se-methylselenocysteine + Peptide  (cytosol)
   Genes: sae:NWMN_0147

17. gamma-glutamyltranspeptidase family protein (rxn31675_c), EC 2.3.2.2
   Leukotriene C4 + H2O <=> LTD4 + 2-Aminoglutaric acid  (cytosol)
   Genes: sae:NWMN_0147

18. Gamma Glutamyl Beta Aminopropiononitrile Amidohydrolase (rxn31443_c)
   2-Aminoglutaric acid + H+ + L-3-Cyanoalanine => gamma-Glutamyl-3-aminopropiononitrile + H2O + CO2  (cytosol)
   Genes: sae:NWMN_0147

19. 1.3.1.10-RXN (rxn37889_c), EC 1.3.1.104, 1.3.1.39
   Acyl-[acyl-carrier protein] + NADP <=> trans-2,3-Dehydroacyl-[acyl-carrier protein] + NADPH + H+  (cytosol)
   Genes: sau:SA0869

20. Pled (rxn26310_c), EC 2.7.7.65
   2 GTP <=> cdiGMP + 2 PPi + 2 H+  (cytosol)
   Genes: cad:Curi_c28900 or apai:APAC_0499 or hmr:Hipma_0333 or tjr:TherJR_1765 or mev:Metev_1159 or mzi:HWN40_09105 or emt:CPZ25_011810 or rir:BN877_I1276 or gtl:EP073_00665 or wen:wHa_01880

21. 2-dehydro-L-idonate:NADP+ 5-oxidoreductase (rxn15833_c), EC 1.1.1.274
   2-Dehydro-D-galactonate + NADP <=> 2,5-diketo-D-gluconate + NADPH + H+  (cytosol)
   Genes: sav:SAV2200 or arm:ART_3754 or req:REQ_12270

22. rxn03282 (rxn03282_c), EC 1.1.1.1
   5beta-Cholestane-3alpha,7alpha,26-triol + NAD <=> 3alpha,7alpha-Dihydroxy-5beta-cholestan-26-al + NADH + H+  (cytosol)
   Genes: ene:ENT_01630 or reh:H16_B1699

23. 3alpha,7alpha-Dihydroxy-5beta-cholestan-26-al:NAD+ oxidoreductase (rxn33557_c), EC 1.2.1.3
   H2O + NAD + 3alpha,7alpha-Dihydroxy-5beta-cholestan-26-al <=> 3alpha,7alpha-Dihydroxy-5beta-cholestanate + NADH + 2 H+  (cytosol)
   Genes: sam:MW1861 or sac:SACOL0154 or sau:SA1924

24. ATP:adenylylsulfate 3'-phosphotransferase (rxn03372_c), EC 2.7.1.25
   Adenylylselenate + ATP <=> 3'-Phosphoadenylylselenate + ADP + H+  (cytosol)
   Genes: pmob:HG718_01310 or pcay:FRD00_13355 or aoz:HUE56_19560 or bju:BJ6T_83700 or gur:Gura_3828

25. Hydrogen Sulfide Nadp Oxidoreductase (rxn31408_c)
   H2S + 3 H2O + NADP <=> Sulfite + NADPH + 5 H+  (cytosol)
   Genes: bmyc:DJ92_1849 or sac:SACOL2639

26. O3-Acetyl-L-serine acetate-lyase (adding hydrogen sulfide) (rxn33241_c), EC 2.5.1.47, 2.5.1.49
   H2S2O3 + O-Acetyl-L-serine + trdrd <=> Acetate + H+ + Sulfite + L-Cysteine + trdox  (cytosol)
   Genes: carc:NY10_1407 or sesp:BN6_39490 or sau:SA0471

27. O-Succinylhomoserine (Thiol)-Lyase (rxn32907_c), EC 2.5.1.48
   L-Cysteine + O-Succinyl-L-homoserine => Cystathionine + Succinate + H+  (cytosol)
   Genes: sau:SA0347

28. Nitrite:(acceptor) oxidoreductase (rxn14173_c), EC 1.7.99.4
   2 Cytochrome c3+ + H2O + Nitrite <=> 2 Cytochrome c2+ + Nitrate + 3 H+  (cytosol)
   Genes: sac:SACOL2395 or elp:P12B_c1661 or sam:MW2318 or sac:SACOL2392

29. dTDPglucose 4-epimerase (rxn32605_c), EC 5.1.3.2
   dTDPglucose <=> dTDP-galactose  (cytosol)
   Genes: sac:SACOL0113 or nid:NPIRD3C_0021 or puv:PUV_23990 or sac:SACOL0149 or baco:OXB_0094 or fra:Francci3_0224

30. UDP-glucose:ditrans,octacis-undecaprenyl-phosphate glucose phosphotransferase (rxn16485_c), EC 2.7.8.31
   (2Z,6Z,10Z,14Z,18Z,22Z,26Z,30Z,34E,38E)-3,7,11,15,19,23,27,31,35,39,43-undecamethyltetratetraconta-2,6,10,14,18,22,26,30,34,38,42-undecaen-1-yl phosphate + UDP-glucose <=> alpha-D-Glucopyranosyl-diphospho-ditrans,octacis-undecaprenol + UMP  (cytosol)
   Genes: pbor:BSF38_00473 or bfs:BF9343_2695

31. Methanol Hydrogen Peroxide Oxidoreductase (rxn31397_c), EC 1.11.1.21, 1.11.1.6, 1.11.1.7
   Methanol + H2O2 => Formaldehyde + 2 H2O  (cytosol)
   Genes: rsa:RSal33209_0845 or sau:SA1170

32. CTP:tRNA cytidylyltransferase (rxn16221_c), EC 2.7.7.72
   tRNA with a 3' cytidine + CTP <=> tRNA with a 3' CC + PPi + H+  (cytosol)
   Genes: sac:SACOL1497 or taci:TDSAC_1224 or dak:DaAHT2_2074

33. ATP:tRNA adenylyltransferase (rxn16223_c), EC 2.7.7.72
   tRNA with a 3' CC + ATP <=> tRNA with a 3' CCA end + PPi + H+  (cytosol)
   Genes: sac:SACOL1497 or taci:TDSAC_1224 or dak:DaAHT2_2074

34. 4,4'-Diapophytoene:Fad Oxidoreductase (rxn16536_c), EC 1.3.8.2
   (4E,6E,8E,10E,12E,14E,16E,18E,20E)-2,6,10,15,19,23-hexamethyltetracosa-2,4,6,8,10,12,14,16,18,20,22-undecaene + 4 FADH2 => 4 FAD + Dehydrosqualene  (cytosol)
   Genes: sau:SA2348

35. menaquinol:O2 oxidoreductase (H+-transporting) (rxn16334_c), EC 1.10.3.12
   O2 + 2 Menaquinol <=> 2 H2O + 2 mql7  (cytosol)
   Genes: sau:SA0913 or sau:SA0912 or sau:SA0911 or sau:SA0910

36. 2-Propyn-1-al:NAD+ oxidoreductase (rxn32956_c), EC 1.2.1.3
   2-Propyn-1-al + H2O + NAD <=> Propynoate + NADH + 2 H+  (cytosol)
   Genes: sam:MW1861 or sac:SACOL0154 or sau:SA1924

37. ATP:N-acetyl-D-glucosamine 1-phosphotransferase (rxn15882_c), EC 2.7.1.162
   N-Acetyl-beta-D-glucosamine + ATP <=> 2-acetamido-2-deoxy-1-O-phosphonato-alpha-D-glucopyranose + ADP + H+  (cytosol)
   Genes: metg:HT051_00430 or pmz:HMPREF0659_A5818

38. Farnesyl-Diphosphate:Farnesyl-Diphosphate Farnesyltransferase (4,4'-Diapophytoene Forming) (rxn11684_c), EC 2.5.1.96
   2 Farnesyldiphosphate => 2 PPi + 2 H+ + Dehydrosqualene  (cytosol)
   Genes: sam:MW2483

39. Aconitate Hydratase, Glyoxysome (rxn35518_c), EC 4.2.1.3
   Citrate <=> Isocitrate  (cytosol)
   Genes: sau:SA1184

40. UDP-N-acetyl-D-glucosamine:protein-O-beta-N-acetyl-D-glucosaminyl transferase (rxn16520_c), EC 2.4.1.255
   [Protein]-L-serine + UDP-N-acetylglucosamine <=> [Protein]-3-O-(N-acetyl-D-glucosaminyl)-L-serine + UDP  (cytosol)
   Genes: dfs:HGD76_03640 or cyc:PCC7424_2942

41. 4-Carboxy-4-hydroxy-2-oxoadipate hydro-lyase (rxn03272_c), EC 4.2.1.80
   4-Carboxy-4-hydroxy-2-oxoadipate <=> 4-Carboxy-2-oxo-3-hexenedioate + H2O  (cytosol)
   Genes: ebw:BWG_0239

42. 2-oxoglutarate synthase (rxn31312_c), EC 1.2.7.3
   CO2 + H+ + Succinyl-CoA + Reducedferredoxin <=> CoA + 2-Oxoglutarate + Oxidizedferredoxin  (cytosol)
   Genes: sau:SA1132 or sac:SACOL1308

43. 3'(2'),5'-BISPHOSPHATE-NUCLEOTIDASE-RXN (rxn32810_c), EC 3.1.3.7
   H2O + Adenosine 3-5-bisphosphate => Phosphate + AMP  (cytosol)
   Genes: aae:aq_1630 or dat:HRM2_10850 or kst:KSMBR1_2007 or sam:MW1647

44. Atp:L-Selenomethione S-Adenosyltransferase (rxn03264_c), EC 2.5.1.6
   H2O + ATP + Selenomethionine <=> Se-Adenosylselenomethionine + Phosphate + PPi + H+  (cytosol)
   Genes: sam:MW1728

45. GDP-mannose:D-Glc-beta-(1->4)-Glc-alpha-1-diphospho-ditrans,octacis-undecaprenol 3-alpha-mannosyltransferase (rxn16581_c), EC 2.4.1.252
   D-Glc-beta-(1->4)-Glc-alpha-1-diphospho-ditrans,octacis-undecaprenol + GDP-mannose <=> D-Man-alpha-(1->3)-D-Glc-beta-(1->4)-D-Glc-alpha-1-diphospho-ditrans,octacis-undecaprenol + GDP  (cytosol)
   Genes: fes:HER31_17020 or prd:F7984_04750

46. R05617_c (rxn31476_c)
   14 Farnesylfarnesylgeraniol + 37 1-4-Dihydroxy-2-naphthoate <=> 47 2dmmq7 + 27 CO2 + 14 PPi + 135 H+  (cytosol)
   Genes: sau:SA0894

47. glutathione-disulfide reductase (rxn34789_c), EC 1.8.1.7
   NADH + H+ + Oxidized glutathione <=> NAD + 2 GSH  (cytosol)
   Genes: llm:llmg_2331

48. Purine-Nucleoside:Phosphate Ribosyltransferase (rxn01684_c), EC 2.4.2.1
   Purine + Ribose 1-phosphate => Nebularine + Phosphate  (cytosol)
   Genes: sau:SA0131 or sau:SA1940

49. 4-(phosphonooxy)threonine:NAD oxidoreductase (rxn11663_c), EC 1.1.1.262
   NAD + 4-(Phosphonooxy)-threonine => NADH + CO2 + 3-Amino-2-oxopropyl phosphate  (cytosol)
   Genes: rhj:HZY79_12550

50. Glycodeoxycholate amidohydrolase (rxn03094_c), EC 3.5.1.24
   Glycodeoxycholate + H2O <=> Deoxycholate + Glycine  (cytosol)
   Genes: cbb:CLD_2374

51. Taurodeoxycholate amidohydrolase (rxn03095_c), EC 3.5.1.24
   Taurodeoxycholate + H2O <=> Taurine + Deoxycholate  (cytosol)
   Genes: cbb:CLD_2374

52. Glucose 6-Phosphate Dehydrogenase (G6P-A) (rxn35355_c), EC 1.1.1.49
   NADP + 6-O-phosphonato-alpha-D-glucopyranose <=> NADPH + H+ + 6-phospho-D-glucono-1-5-lactone  (cytosol)
   Genes: sau:SA1336

53. acetyl-CoA:phosphinothricin N-acetyltransferase (rxn15875_c), EC 2.3.1.183
   L-2-Amino-4-(hydroxymethylphosphinyl)butanoate + Acetyl-CoA <=> N-Acetylphinothricin + CoA + H+  (cytosol)
   Genes: strc:AA958_19955

54. Dihydrolipoyllysine-Residue (2-Methylpropanoyl)Transferase, Isovaleryl-Coa Forming (rxn35539_c), EC 2.3.1.168
   S-(3-Methylbutanoyl)-dihydrolipoamide + CoA <=> Isovaleryl-CoA + Dihydrolipoamide  (cytosol)
   Genes: sao:SAOUHSC_01611

55. Dihydrolipoyllysine-Residue (2-Methylpropanoyl)Transferase, 2-Methylbutanoyl-Coa Forming (rxn35537_c), EC 2.3.1.168
   CoA + S-(2-Methylbutanoyl)-dihydrolipoamide <=> 2-Methylbutyryl-CoA + Dihydrolipoamide  (cytosol)
   Genes: sao:SAOUHSC_01611

56. Dihydrolipoamide Dehydrogenase (rxn38078_c), EC 1.8.1.4
   NAD + Dihydrolipoamide <=> NADH + H+ + Lipoamide  (cytosol)
   Genes: sam:MW1471 or sau:SA0946

57. 3-Methyl-2-Oxobutanoate:Lipoamide Oxidoreductase(Decarboxylating And Acceptor-2-Methylpropanoylating) (rxn30541_c), EC 1.2.4.4
   3-Methyl-2-oxobutanoate + Lipoamide + H+ => S-(2-Methylpropionyl)-dihydrolipoamide + CO2  (cytosol)
   Genes: sta:STHERM_c19760 or sac:SACOL1561 or sac:SACOL1562

58. 2-oxoisovalerate dehydrogenase, putative / 3-methyl-2-oxobutanoate dehydrogenase, putative / branched-chain alpha-keto acid dehydrogenase E1 alpha subunit, putative (rxn31250_c), EC 1.2.4.4
   2-Oxo-3-methylvalerate + H+ + Lipoamide <=> S-(2-Methylbutanoyl)-dihydrolipoamide + CO2  (cytosol)
   Genes: sta:STHERM_c19760 or sac:SACOL1561 or sac:SACOL1562

59. PYRUVATEDECARB-RXN (rxn38276_c), EC 1.2.4.1
   Pyruvate + H+ + Lipoamide => CO2 + S-Acetyldihydrolipoamide  (cytosol)
   Genes: sau:SA0944 or sau:SA0943-1

60. 6-Phospho-Beta-D-Glucosyl-(1->4)-D-Glucose 6-Phosphoglucohydrolase (rxn15078_c), EC 3.2.1.86
   cellobiose 6-phoshate + H2O <=> beta-D-Glucose + beta-D-Glucose 6-phosphate  (cytosol)
   Genes: sac:SACOL0251

61. Cyanoglycoside glucohydrolase (rxn32425_c), EC 3.2.1.21
   Cyanoglycoside + H2O <=> Cyanohydrin + D-Glucose  (cytosol)
   Genes: mfol:DXT68_14260

62. Histidinol dehydrogenase (rxn28381_c), EC 1.1.1.23
   H2O + 2 NAD + L-Histidinol <=> 2 NADH + 3 H+ + L-Histidine  (cytosol)
   Genes: saa:SAUSA300_2611

63. 4-amino-2-methyl-5-phosphomethylpyrimidine synthetase (rxn10095_c)
   H2O + AIR => 2 Formate + 4 H+ + 4-Amino-5-phosphomethyl-2-methylpyrimidine  (cytosol)

64. Peptidoglycan synthesis (peptidoglycan_rxn)
   Undecaprenyl-diphospho-N-acetylmuramoyl-(N-acetylglucosamine)-L-alanyl-gamma-D-glutamyl-L-lysyl-D-alanyl-D-alanine + Undecaprenyl-diphospho-N-acetylmuramoyl--N-acetylglucosamine-L-ala-D-glu-meso-2-6-diaminopimeloyl-D-ala-D-ala + 4 ATP + H2O => generic peptidoglycan (mass) + Bactoprenyl diphosphate + 0.5 D-Alanine + 4 ADP + 4 Phosphate  (cytosol)

65. Gram positive cell wall biosynthesis (GmPos_cellwall)
   0.05 Teichoic acid + 1.5 generic peptidoglycan (mass) => Cell Wall polymer  (cytosol)

66. Cofactor Pool (cofactor_rxn)
   0.005 Mn2+ + 0.005 Na+ + 0.005 Ca2+ + 0.005 K+ + 0.005 BIOT + 0.005 PAN + 0.005 Pyridoxol + 0.005 Folate + 0.005 Nicotinamide + 0.005 ABEE + 0.005 Riboflavin + 0.005 Thiamin + 0.005 Co2+ + 0.005 Mg + 0.005 Fe2+ + 0.005 Cl- + 0.005 Acetyl-CoA + 0.0005 CoA + 0.0005 FAD + 0.005 NAD + 0.005 NADH + 0.005 NADP + 0.005 NADPH + 0.005 ATP + 0.005 ADP + 0.5 Phosphate + 0.005 PPi + 0.005 GTP + 0.005 GDP => Cofactor Pool  (cytosol)

67. RNA transcription (rna_rxn)
   0.5 CTP + 0.5 UTP + 2 ATP + 0.5 GTP + H2O => RNA transcription + 2 ADP + 2 Phosphate + PPi  (cytosol)

68. myristoyl-glycerol-3-phosphate O-acyltransferase (rxn10203_c), EC 2.3.1.15
   Glycerol-3-phosphate + Myristoyl-CoA => 1-tetradecanoyl-sn-glycerol 3-phosphate + CoA  (cytosol)

69. myristoyl-1-acylglycerol-3-phosphate O-acyltransferase (rxn10212_c), EC 2.3.1.51
   H+ + Myristoyl-CoA + 1-tetradecanoyl-sn-glycerol 3-phosphate => CoA + 1,2-ditetradecanoyl-sn-glycerol 3-phosphate  (cytosol)

70. CDP-diacylglycerol synthetase (n-C14:0) (rxn08307_c), EC 2.7.7.41
   1,2-ditetradecanoyl-sn-glycerol 3-phosphate + CTP => PPi + H+ + CDP-1,2-ditetradecanoylglycerol  (cytosol)

71. Phosphatidylglycerol synthase (n-C14:0) (rxn09109_c), EC 2.7.8.5
   CDP-1,2-ditetradecanoylglycerol + Glycerol-3-phosphate => Phosphatidylglycerophosphate ditetradecanoyl + CMP  (cytosol)

72. Lipid composition (lipid_rxn)
   0.005 Phosphatidylglycerophosphate dihexadecanoyl + 0.005 Phosphatidylglycerol dioctadecanoyl + 0.005 Diglucosyl-1,2 dipalmitoylglycerol + 0.005 Diglucosyl-1,2 dimyristoylglycerol + 0.005 Monoglucosyl-1,2 dimyristoylglycerol + 0.005 Phosphatidylglycerophosphate ditetradecanoyl + 0.005 Monoglucosyl-1,2 dipalmitoylglycerol => Lipid  (cytosol)

73. Phosphatidate phosphatase (n-C14:0) (rxn09063_c), EC 3.1.3.4
   H2O + 1,2-ditetradecanoyl-sn-glycerol 3-phosphate => 1,2-Diacyl-sn-glycerol ditetradecanoyl + Phosphate + H+  (cytosol)

74. myristoyl-UDP-glucosyltransferase (monoglucosyl) (rxn10281_c)
   UDP-glucose + 1,2-Diacyl-sn-glycerol ditetradecanoyl => UDP + Monoglucosyl-1,2 dimyristoylglycerol  (cytosol)

75. myristoyl-UDP-glucosyltransferase (diglucosyl) (rxn10272_c)
   UDP-glucose + Monoglucosyl-1,2 dimyristoylglycerol => UDP + Diglucosyl-1,2 dimyristoylglycerol  (cytosol)

76. FA_Synth (rxn30666_c)
   H2O + 7 ATP + 14 NADPH + 8 Acetyl-CoA + 6 H+ => 14 NADP + 7 ADP + 7 Phosphate + 8 CoA + Palmitate  (cytosol)

77. Long-Chain-Fatty-Acid-[Acyl-Carrier-Protein] Ligase (16:0) (rxn34742_c), EC 6.2.1.20
   ATP + Palmitate + ACP => Palmitoyl-ACP + PPi + AMP + 2 H+  (cytosol)

78. diaminopimelate dehydrogenase (rxn10484_c)
   NADPH + NH3 + 2 H+ + tetrahydrodipicolinate => NADP + meso-2,6-Diaminopimelate  (cytosol)

79. ubiquinol:O2 oxidoreductase (rxn16346_c), EC 1.10.3.10, 1.10.3.11
   O2 + 2 QH2 => 2 H2O + 2 Q  (cytosol)

80. DNA replication (dna_rxn)
   dATP + 0.5 dCTP + TTP + 0.5 dGTP + 4 ATP + H2O => DNA replication + 4 ADP + 4 Phosphate + PPi  (cytosol)

81. Teichoic acid biosynthesis (teichoicacid_rxn)
   N-Acetyl-beta-D-mannosaminyl-1,4-N-acetyl-D- glucosaminyldiphosphoundecaprenol + CDPglycerol => Teichoic acid + CMP  (cytosol)

82. Phosphatidylglycerol synthase (n-C18:0) (rxn09113_c), EC 2.7.8.5
   CDP-1,2-dioctadecanoylglycerol + Glycerol-3-phosphate => CMP + Phosphatidylglycerophosphate dioctadecanoyl  (cytosol)

83. phosphatidylglycerol phosphate phosphatase (n-C18:0) (rxn09106_c), EC 3.1.3.27
   Phosphatidylglycerophosphate dioctadecanoyl + H2O => Phosphate + H+ + Phosphatidylglycerol dioctadecanoyl  (cytosol)

84. Glycerol-3-Phosphate: Acyl-Coa Acyltransferase (16:0) (rxn10202_c), EC 2.3.1.15
   H+ + Glycerol-3-phosphate + Palmitoyl-CoA => CoA + 1-hexadecanoyl-sn-glycerol 3-phosphate  (cytosol)

85. palmitoyl-1-acylglycerol-3-phosphate O-acyltransferase (rxn10211_c), EC 2.3.1.51
   1-hexadecanoyl-sn-glycerol 3-phosphate + Palmitoyl-CoA => CoA + 1,2-dihexadecanoyl-sn-glycerol 3-phosphate  (cytosol)

86. CDP-diacylglycerol synthetase (n-C16:0) (rxn08309_c), EC 2.7.7.41
   1,2-dihexadecanoyl-sn-glycerol 3-phosphate + CTP => PPi + H+ + CDP-1,2-dihexadecanoylglycerol  (cytosol)

87. Phosphatidylglycerol synthase (n-C16:0) (rxn09111_c), EC 2.7.8.5
   CDP-1,2-dihexadecanoylglycerol + Glycerol-3-phosphate => CMP + Phosphatidylglycerophosphate dihexadecanoyl  (cytosol)

88. Phosphatidate phosphatase (n-C16:0) (rxn09065_c), EC 3.1.3.4
   H2O + 1,2-dihexadecanoyl-sn-glycerol 3-phosphate => Phosphate + H+ + 1,2-Diacyl-sn-glycerol dihexadecanoyl  (cytosol)

89. palmitoyl-UDP-glucosyltransferase (monoglucosyl) (rxn10280_c)
   1,2-Diacyl-sn-glycerol dihexadecanoyl + UDP-glucose => Monoglucosyl-1,2 dipalmitoylglycerol + UDP  (cytosol)

90. palmitoyl-UDP-glucosyltransferase (diglucosyl) (rxn10271_c)
   UDP-glucose + Monoglucosyl-1,2 dipalmitoylglycerol => UDP + Diglucosyl-1,2 dipalmitoylglycerol  (cytosol)

91. acetyl-[acyl-carrier-protein]: malonateS-[acyl-carrier-protein]transferase (rxn14087_c), EC 2.3.1.187
   Malonate + H+ + Acetyl-ACP => Acetate + Malonyl-acyl-carrierprotein-  (cytosol)

92. nitric oxide, NAD(P)H2:oxygen oxidoreductase (rxn03990_c), EC 1.14.12.17
   NADH + 2 O2 + 2 NO => NAD + H+ + 2 Nitrate  (cytosol)

93. Acetyl-Coa Carboxylase (Biotin-Dependent) (rxn34705_c), EC 6.4.1.2
   Carboxybiotin-carboxyl-carrier protein + Acetyl-CoA <=> Holo-[carboxylase] + Malonyl-CoA  (cytosol)
   Genes: sam:MW1643 or sae:NWMN_1595

94. fatty-acyl-CoA synthase (n-C18:0CoA) (rxn09427_c)
   2 NADPH + 3 H+ + Malonyl-CoA + Palmitoyl-CoA => H2O + 2 NADP + CoA + CO2 + strcoa  (cytosol)

95. biotin carboxylase (rxn34708_c), EC 6.3.4.14
   ATP + H2CO3 + Holo-[carboxylase] <=> ADP + Phosphate + H+ + Carboxybiotin-carboxyl-carrier protein  (cytosol)
   Genes: sau:SA1434 or sau:SA1357